Pentose phosphate pathway in Streptococcus agalactiae FSL S3 062
Subsystem of AGORA2 Streptococcus agalactiae FSL S3 062, a genome-scale metabolic model of Streptococcus agalactiae FSL S3 062, version 2.01. It holds 19 reactions and 38 genes.

1. 5-dehydro-D-gluconate reductase, EC 1.1.1.69
   5-Dehydro-D-gluconate + H+ + NADPH <=> D-gluconate + NADP+  (cytosol)
   Genes: dhuD [WP_000139173.1]

2. Deoxyribokinase, EC 2.7.1.15
   ATP + 2-deoxy-D-ribose => 2-deoxy-D-ribose 5-phosphate(2-) + ADP + H+  (cytosol)
   Genes: SAG0011_RS0108145 or WP_000065862.1

3. 2-Deoxy-D-ribose-5-phosphate acetaldehyde-lyase, EC 4.1.2.4
   2-deoxy-D-ribose 5-phosphate(2-) <=> Acetaldehyde + Glyceraldehyde 3-phosphate  (cytosol)
   Genes: SAG0011_RS0103665

4. 2-dehydro-3-deoxy-D-gluconate-6-phosphate, EC 4.1.2.14
   2-Dehydro-3-deoxy-D-gluconate 6-phosphate <=> Glyceraldehyde 3-phosphate + Pyruvate  (cytosol)
   Genes: (SAG0011_RS0108865 or SAG0011_RS0103295) and (SAG0011_RS0103295 or SAG0011_RS0108865)

5. Transaldolase, EC 2.2.1.2
   Glyceraldehyde 3-phosphate + Sedoheptulose 7-phosphate <=> D-Erythrose 4-phosphate + D-Fructose 6-phosphate  (cytosol)
   Genes: (SAG0011_RS0107030 or fsa [WP_000873297.1] or SAG0011_RS0104590) or WP_017768142.1

6. Sedoheptulose 1,7-bisphosphate D-glyceraldehyde-3-phosphate-lyase, EC 4.1.2.13
   Sedoheptulose 1,7-bisphosphate <=> Dihydroxyacetone phosphate + D-Erythrose 4-phosphate  (cytosol)
   Genes: SAG0011_RS0110120

7. Transketolase, EC 2.2.1.1
   D-Erythrose 4-phosphate + D-xylulose 5-phosphate(2-) <=> D-Fructose 6-phosphate + Glyceraldehyde 3-phosphate  (cytosol)
   Genes: (WP_001203822.1 or WP_000141860.1 or SAG0011_RS0108015) or SAG0011_RS0110690 or SAG0011_RS0110695

8. Transketolase, EC 2.2.1.1
   alpha-D-Ribose 5-phosphate + D-xylulose 5-phosphate(2-) <=> Glyceraldehyde 3-phosphate + Sedoheptulose 7-phosphate  (cytosol)
   Genes: (WP_001203822.1 or SAG0011_RS0108015 or WP_000141860.1) or SAG0011_RS0110690 or SAG0011_RS0110695

9. ATPSedoheptulose 7-phosphate 1-phosphotransferase, EC 2.7.1.11
   ATP + Sedoheptulose 7-phosphate => ADP + H+ + Sedoheptulose 1,7-bisphosphate  (cytosol)
   Genes: (SAG0011_RS0100620 or WP_017767829.1) or SAG0011_RS0105545

10. 2-Deoxy-D-Ribose 1-Phosphate 1, 5-Phosphomutase Ec:5.4.2.7
   2-Deoxy-D-ribose 1-phosphate <=> 2-deoxy-D-ribose 5-phosphate(2-)  (cytosol)
   Genes: WP_017771082.1 or SAG0011_RS11690 or WP_017771065.1_B or WP_017771065.1_A or SAG0011_RS11710 or SAG0011_RS0103940

11. ATP:Sedoheptulose 1-Phosphotransferase, EC 2.7.1.3
   Sedoheptulose + ATP <=> Sedoheptulose 1-phosphate + ADP + H+  (cytosol)
   Genes: SAG0011_RS0100575

12. Phosphopentomutase, EC 5.4.2.-, 5.4.2.2, 5.4.2.7
   alpha-D-Ribose 1-phosphate <=> alpha-D-Ribose 5-phosphate  (cytosol)
   Genes: SAG0011_RS0103940 or SAG0011_RS11710 or WP_017771065.1_A or WP_017771065.1_B or WP_017771082.1 or SAG0011_RS11690

13. Phosphoribosylpyrophosphate Synthetase, EC 2.7.6.1
   ATP + alpha-D-Ribose 5-phosphate <=> AMP + H+ + 5-Phospho-alpha-D-ribose 1-diphosphate  (cytosol)
   Genes: SAG0011_RS0101050

14. Ribose-5-Phosphate Isomerase, EC 5.3.1.6
   alpha-D-Ribose 5-phosphate <=> D-ribulose 5-phosphate(2-)  (cytosol)
   Genes: SAG0011_RS0104410 or rpiA [WP_000343882.1]

15. Ribulose 5-Phosphate 3-Epimerase, EC 5.1.3.1
   D-ribulose 5-phosphate(2-) <=> D-xylulose 5-phosphate(2-)  (cytosol)
   Genes: (SAG0011_RS0108385 or WP_000106175.1) or (WP_000139158.1 or SAG0011_RS0104330)

16. D-Xylulose 5-phosphate D-glyceraldehyde-3-phosphate-lyase, EC 4.1.2.22
   phosphate + D-xylulose 5-phosphate(2-) => Acetyl phosphate + Glyceraldehyde 3-phosphate + H2O  (cytosol)
   Genes: SAG0011_RS0106980 or WP_001288411.1

17. Ribokinase, EC 2.7.1.15
   ATP + D-ribose => ADP + H+ + alpha-D-Ribose 5-phosphate  (cytosol)
   Genes: WP_000065862.1 or SAG0011_RS0108145

18. D-Ribulokinase, EC 2.7.1.47
   ATP + D-ribulose => ADP + H+ + D-ribulose 5-phosphate(2-)  (cytosol)
   Genes: WP_000280430.1 or SAG0011_RS0100955

19. Xylulokinase, EC 2.7.1.17
   ATP + D-xylulose => ADP + H+ + D-xylulose 5-phosphate(2-)  (cytosol)
   Genes: SAG0011_RS0107000

Genes: dhuD, SAG0011_RS0108145, WP_000065862.1, SAG0011_RS0103665, SAG0011_RS0108865, SAG0011_RS0103295, SAG0011_RS0110120, SAG0011_RS0100575, SAG0011_RS0100620, WP_017767829.1, SAG0011_RS0105545, SAG0011_RS0103940, SAG0011_RS11710, WP_017771065.1_A, WP_017771065.1_B, WP_017771082.1, SAG0011_RS11690, SAG0011_RS0101050, WP_000280430.1, SAG0011_RS0100955, SAG0011_RS0108385, WP_000106175.1, WP_000139158.1, SAG0011_RS0104330, SAG0011_RS0104410, rpiA, SAG0011_RS0107030, fsa, SAG0011_RS0104590, WP_017768142.1, WP_001203822.1, SAG0011_RS0108015, WP_000141860.1, SAG0011_RS0110690, SAG0011_RS0110695, SAG0011_RS0106980, WP_001288411.1, SAG0011_RS0107000